One subsystem of Lactobacillus salivarius strain DSM 20492 (Tjmoutinho/Lactobacillus), a genome-scale metabolic model of Ligilactobacillus salivarius: 3 reactions and 5 genes.
The model file names no subsystems; reactions are grouped by the subsystem or pathway that their identifiers have in BiGG, VMH, KEGG or MetaCyc, so a group may be only a fragment of its pathway.

1. (S)-3-Hydroxybutanoyl-CoA:NAD+ oxidoreductase, EC 1.1.1.211, 1.1.1.35
   NAD + (S)-3-Hydroxybutyryl-CoA ⇌ NADH + H+ + Acetoacetyl-CoA  (cytosol)
   Genes: 1624__SBML_DOT;SBML_DOT__peg_._766 or 1624__SBML_DOT;SBML_DOT__peg_._766

2. primary_alcohol:NAD+ oxidoreductase, EC 1.1.1.1, 1.1.1.71
   NAD + 1-Alcohol ⇌ NADH + H+ + RCHO  (cytosol)
   Genes: 1624__SBML_DOT;SBML_DOT__peg_._408 or 1624__SBML_DOT;SBML_DOT__peg_._474 or 1624__SBML_DOT;SBML_DOT__peg_._654 or 1624__SBML_DOT;SBML_DOT__peg_._687

3. Acetyl-CoA:acetyl-CoA C-acetyltransferase, EC 2.3.1.9
   2 Acetyl-CoA → CoA + Acetoacetyl-CoA  (cytosol)

Genes: 1624__SBML_DOT;SBML_DOT__peg_._766, 1624__SBML_DOT;SBML_DOT__peg_._408, 1624__SBML_DOT;SBML_DOT__peg_._474, 1624__SBML_DOT;SBML_DOT__peg_._654, 1624__SBML_DOT;SBML_DOT__peg_._687

Subsystem: Fatty Acid Degradation